AGORA2 Escherichia coli TW10119: Tryptophan metabolism
Organism: Escherichia coli TW10119
11 reactions and 12 genes.

reaction | equation | compartment | EC | gene rule | PMID
ACACT1r: Acetyl Coenzyme A C-Acetyltransferase | 2 Acetyl-CoA <-> Acetoacetyl-CoA + CoA | cytosol | 2.3.1.9 | (ECTW10119_RS09470 or ECTW10119_RS01145) or (ECTW10119_RS06415 or ECTW10119_RS09470 or ECTW10119_RS01145) | -
ANS: anthranilate synthase | chorismate + L-glutamine -> anthranilate + L-glutamate + H+ + Pyruvate | cytosol | 4.1.3.27 | 1005522.3.2313_2_5.peg or 1005522.3.2314_1.peg | -
ANPRT: anthranilate phosphoribosyltransferase | anthranilate + 5-Phospho-alpha-D-ribose 1-diphosphate -> Diphosphate + N-(5-Phospho-D-ribosyl)anthranilate | cytosol | 2.4.2.18 | 1005522.3.2313_2_5.peg | -
PRAI: phosphoribosylanthranilate isomerase | N-(5-Phospho-D-ribosyl)anthranilate <-> 1-(2-Carboxyphenylamino)-1-deoxy-D-ribulose 5-phosphate | cytosol | 5.3.1.24 | 1005522.3.2312_9_6.peg | -
IGPS: indole-3-glycerol-phosphate synthase | 1-(2-Carboxyphenylamino)-1-deoxy-D-ribulose 5-phosphate + H+ -> C-(3-Indolyl)-glycerol 3-phosphate + CO2 + H2O | cytosol | 4.1.1.48 | 1005522.3.2312_9_6.peg | -
TRPS1: tryptophan synthase (indoleglycerol phosphate) | C-(3-Indolyl)-glycerol 3-phosphate + L-serine -> Glyceraldehyde 3-phosphate + H2O + L-tryptophan | cytosol | 4.2.1.20 | 1005522.3.2310_10.peg or 1005522.3.2311_11.peg | -
TRPS3r: (1S,2R)-1-C-(indol-3-yl)glycerol 3-phosphate | C-(3-Indolyl)-glycerol 3-phosphate <-> Glyceraldehyde 3-phosphate + Indole | cytosol | 4.2.1.20 | ECTW10119_RS15210 and ECTW10119_RS15215 | -
TRPS2: tryptophan synthase (indole) | Indole + L-serine -> H2O + L-tryptophan | cytosol | 4.2.1.122, 4.2.1.20 | ECTW10119_RS15210 and ECTW10119_RS15215 | -
L_TRPCOO: Tryptophan 2-monooxygenase | O2 + L-tryptophan -> CO2 + H2O + Indole-3-acetamide | cytosol | 1.13.12.3 | - | -
TRPAS2i: Tryptophanase (L-tryptophan) irreversible | H2O + L-tryptophan -> Indole + Ammonium + Pyruvate | cytosol | - | - | -
ANS2: anthranilate synthase 2 | chorismate + Ammonium -> anthranilate + H2O + H+ + Pyruvate | cytosol | 4.1.3.27 | ECTW10119_RS15200 and ECTW10119_RS15195 | -